ModelinRefCondition_acald (SystemsBioinformatics/cbmpy): Pentose phosphate pathway
Organism: an organism or community that the file does not name
12 reactions.
The model file names no subsystems; reactions are grouped by the subsystem or pathway that their identifiers have in BiGG, VMH, KEGG or MetaCyc, so a group may be only a fragment of its pathway.

- D-Glucose 6-phosphate + Nicotinamide adenine dinucleotide phosphate → H+ + Nicotinamide adenine dinucleotide phosphate - reduced + 6-phospho-D-glucono-1,5-lactone in the cytosol. beta-D-Glucose-6-phosphate_NADP+ 1-oxoreductase (EC 1.1.1.363, 1.1.1.49), no gene assigned.
- H2O + 6-phospho-D-glucono-1,5-lactone → H+ + 6-Phospho-D-gluconate in the cytosol. 6-phosphogluconolactonase (EC 3.1.1.31), no gene assigned.
- Nicotinamide adenine dinucleotide phosphate + 6-Phospho-D-gluconate → CO2 + Nicotinamide adenine dinucleotide phosphate - reduced + D-Ribulose 5-phosphate in the cytosol. phosphogluconate dehydrogenase (EC 1.1.1.351, 1.1.1.44), no gene assigned.
- alpha-D-Ribose 5-phosphate ⇌ D-Ribulose 5-phosphate in the cytosol. ribose-5-phosphate isomerase (EC 5.3.1.6), no gene assigned.
- D-Ribulose 5-phosphate ⇌ D-Xylulose 5-phosphate in the cytosol. ribulose 5-phosphate 3-epimerase (EC 5.1.3.1), no gene assigned.
- alpha-D-Ribose 5-phosphate + D-Xylulose 5-phosphate ⇌ Glyceraldehyde 3-phosphate + Sedoheptulose 7-phosphate in the cytosol. transketolase (EC 2.2.1.1), no gene assigned.
- Glyceraldehyde 3-phosphate + Sedoheptulose 7-phosphate ⇌ D-Erythrose 4-phosphate + D-Fructose 6-phosphate in the cytosol. transaldolase (EC 2.2.1.2), no gene assigned.
- Sedoheptulose 1,7-bisphosphate ⇌ D-Erythrose 4-phosphate + Dihydroxyacetone phosphate in the cytosol. Sedoheptulose 1,7-bisphosphate D-glyceraldehyde-3-phosphate-lyase (EC 4.1.2, 4.1.2.13), no gene assigned.
- D-Erythrose 4-phosphate + D-Xylulose 5-phosphate ⇌ Glyceraldehyde 3-phosphate + D-Fructose 6-phosphate in the cytosol. transketolase(2) (EC 2.2.1.1), no gene assigned.
- ATP + Sedoheptulose 7-phosphate → ADP + H+ + Sedoheptulose 1,7-bisphosphate in the cytosol. phosphofructokinase (s7p) (EC 2.7.1, 2.7.1.11), no gene assigned.
- H2O + Sedoheptulose 1,7-bisphosphate → Phosphate + Sedoheptulose 7-phosphate in the cytosol. sedoheptulose-bisphosphatase (EC 3.1.3.11, 3.1.3.37), no gene assigned.
- D-Glucose 6-phosphate + Nicotinamide adenine dinucleotide phosphate → H+ + Nicotinamide adenine dinucleotide phosphate - reduced + 6-phospho-D-glucono-1,5-lactone in the cytosol. glucose 6-phosphate dehydrogenase, no gene assigned.